Pathway: Biosynthesis of secondary metabolites - Dietzia kunjamensis (part 2 of 3)
KEGG pathway dkn01110
Organism: Dietzia kunjamensis (Prokaryotes > Bacteria > Actinomycetota > Dietzia)
The steps and any description are KEGG's general ones. This genome's genes are matched to them by orthology.

Tryptophan biosynthesis, chorismate => tryptophan (module M00023, partly present)
5) Indoleglycerol phosphate <=> L-Tryptophan. L-Serine + Indoleglycerol phosphate <=> L-Tryptophan + D-Glyceraldehyde 3-phosphate + H2O (R02722, EC 4.2.1.20). Catalysed by tryptophan synthase alpha chain: trpA (NHB83_06625); tryptophan synthase beta chain: trpB (NHB83_06620); tryptophan synthase beta chain: NHB83_00115.

Trehalose biosynthesis, D-glucose-1P => trehalose (module M00565, partly present)
1) D-Glucose 1-phosphate <=> ADP-glucose. ATP + D-Glucose 1-phosphate <=> Diphosphate + ADP-glucose (R00948, EC 2.7.7.27). Catalysed by glucose-1-phosphate adenylyltransferase: glgC (NHB83_09440), NHB83_09570.
2) ADP-glucose <=> Amylose. Reaction R02421. No gene is listed for this step.
3) Amylose <=> Starch (R02110, EC 2.4.1.18). Catalysed by 1,4-alpha-glucan branching enzyme: glgB (NHB83_09150).
4) Starch <=> Maltodextrin. Starch + n H2O <=> (n+1) Maltodextrin (R11261, EC 3.2.1.68). Catalysed by isoamylase: glgX (NHB83_06365).
5) Maltodextrin <=> 1-alpha-D-[(1->4)-alpha-D-Glucosyl](n-1)-alpha-D-glucopyranoside (R01824, EC 5.4.99.15). Catalysed by (1->4)-alpha-D-glucan 1-alpha-D-glucosylmutase: treY (NHB83_06360).
6) 1-alpha-D-[(1->4)-alpha-D-Glucosyl](n-1)-alpha-D-glucopyranoside <=> alpha,alpha-Trehalose. 1-alpha-D-[(1->4)-alpha-D-Glucosyl](n-1)-alpha-D-glucopyranoside + H2O <=> alpha,alpha-Trehalose + Maltodextrin (R11256, EC 3.2.1.141). Catalysed by maltooligosyltrehalose trehalohydrolase: treZ (NHB83_06330).

Ornithine-ammonia cycle (module M00978, partly present)
1) Ammonia <=> L-Glutamine. ATP + L-Glutamate + Ammonia <=> ADP + Orthophosphate + L-Glutamine (R00253, EC 6.3.1.2). Catalysed by glutamine synthetase: glnT (NHB83_00225), NHB83_02005, glnA (NHB83_05890), glnA (NHB83_05930).
2) L-Glutamine <=> Carbamoyl phosphate. 2 ATP + L-Glutamine + HCO3- + H2O <=> 2 ADP + Orthophosphate + L-Glutamate + Carbamoyl phosphate (R00575, EC 6.3.5.5). Catalysed by carbamoyl-phosphate synthase large subunit: carB (NHB83_07950); carbamoyl-phosphate synthase small subunit: carA (NHB83_07955).
3) Carbamoyl phosphate <=> L-Citrulline. Carbamoyl phosphate + L-Ornithine <=> Orthophosphate + L-Citrulline (R01398, EC 2.1.3.3). Catalysed by ornithine carbamoyltransferase: argF (NHB83_06835).
4) L-Citrulline <=> N-(L-Arginino)succinate. ATP + L-Citrulline + L-Aspartate <=> AMP + Diphosphate + N-(L-Arginino)succinate (R01954, EC 6.3.4.5). Catalysed by argininosuccinate synthase: NHB83_06845.
5) N-(L-Arginino)succinate <=> L-Arginine. N-(L-Arginino)succinate <=> Fumarate + L-Arginine (R01086, EC 4.3.2.1). Catalysed by argininosuccinate lyase: argH (NHB83_06850).
6) L-Arginine <=> CO2 + Ammonia. Reaction R13308. No gene is listed for this step.

Phenylalanine biosynthesis, chorismate => phenylpyruvate => phenylalanine (module M00024, partly present)
1) Chorismate <=> Prephenate (R01715, EC 5.4.99.5). Catalysed by chorismate mutase: NHB83_11410.
2) Prephenate <=> Phenylpyruvate. Prephenate <=> Phenylpyruvate + H2O + CO2 (R01373, EC 4.2.1.51). Catalysed by prephenate dehydratase: pheA (NHB83_01280).
3) Phenylpyruvate <=> L-Phenylalanine. L-Phenylalanine + 2-Oxoglutarate <=> Phenylpyruvate + L-Glutamate (R00694, EC 2.6.1.9). Catalysed by histidinol-phosphate aminotransferase: NHB83_01575, cobC, NHB83_06555.

Zeaxanthin biosynthesis, lycopene => beta-carotene => zeaxanthin (module M01045, partly present)
1) Lycopene <=> gamma-Carotene (R05341, EC 5.5.1.19). Catalysed by lycopene beta-cyclase: NHB83_07720.
2) gamma-Carotene <=> beta-Carotene (R03824, EC 5.5.1.19). Catalysed by lycopene beta-cyclase: NHB83_07720.
3) beta-Carotene <=> beta-Cryptoxanthin. Reaction R07558. No gene is listed for this step.
4) beta-Cryptoxanthin <=> Zeaxanthin. Reaction R07559. No gene is listed for this step.

Further reactions
* Obtusifoliol <=> 4alpha-Methyl-5alpha-ergosta-8,14,24(28)-trien-3beta-ol. Obtusifoliol + 3 [Reduced NADPH---hemoprotein reductase] + 3 Oxygen <=> 4alpha-Methyl-5alpha-ergosta-8,14,24(28)-trien-3beta-ol + Formate + 3 [Oxidized NADPH---hemoprotein reductase] + 4 H2O (R05731, EC 1.14.14.154). Catalysed by sterol 14alpha-demethylase: NHB83_12045.
* Lanosterol <=> 4,4-Dimethyl-5alpha-cholesta-8,14,24-trien-3beta-ol. Lanosterol + 3 [Reduced NADPH---hemoprotein reductase] + 3 Oxygen <=> 4,4-Dimethyl-5alpha-cholesta-8,14,24-trien-3beta-ol + Formate + 3 [Oxidized NADPH---hemoprotein reductase] + 4 H2O (R05640, EC 1.14.14.154). Catalysed by sterol 14alpha-demethylase: NHB83_12045.
* OPC8-CoA <=> trans-2-Enoyl-OPC8-CoA. OPC8-CoA + FAD <=> trans-2-Enoyl-OPC8-CoA + FADH2 (R07888, EC 1.3.3.6). Catalysed by acyl-CoA oxidase: NHB83_02220.
* 3-Oxo-OPC8-CoA <=> OPC6-CoA. OPC6-CoA + Acetyl-CoA <=> CoA + 3-Oxo-OPC8-CoA (R07891, EC 2.3.1.16). Catalysed by acetyl-CoA acyltransferase: NHB83_03080, NHB83_03135, NHB83_09970, NHB83_12580, NHB83_16715, NHB83_18780, NHB83_18840, NHB83_18885.
* OPC6-CoA <=> trans-2-Enoyl-OPC6-CoA. OPC6-CoA + FAD <=> trans-2-Enoyl-OPC6-CoA + FADH2 (R07892, EC 1.3.3.6). Catalysed by acyl-CoA oxidase: NHB83_02220.
* 3-Oxo-OPC6-CoA <=> OPC4-CoA. OPC4-CoA + Acetyl-CoA <=> CoA + 3-Oxo-OPC6-CoA (R07895, EC 2.3.1.16). Catalysed by acetyl-CoA acyltransferase: NHB83_03080, NHB83_03135, NHB83_09970, NHB83_12580, NHB83_16715, NHB83_18780, NHB83_18840, NHB83_18885.
* OPC4-CoA <=> trans-2-Enoyl-OPC4-CoA. OPC4-CoA + FAD <=> trans-2-Enoyl-OPC4-CoA + FADH2 (R07896, EC 1.3.3.6). Catalysed by acyl-CoA oxidase: NHB83_02220.
* 3-Oxo-OPC4-CoA <=> (+)-7-Isojasmonic acid CoA. (+)-7-Isojasmonic acid CoA + Acetyl-CoA <=> CoA + 3-Oxo-OPC4-CoA (R07899, EC 2.3.1.16). Catalysed by acetyl-CoA acyltransferase: NHB83_03080, NHB83_03135, NHB83_09970, NHB83_12580, NHB83_16715, NHB83_18780, NHB83_18840, NHB83_18885.
* Geranylgeranyl diphosphate <=> Prephytoene diphosphate. 2 Geranylgeranyl diphosphate <=> Diphosphate + Prephytoene diphosphate (R02065, EC 2.5.1.32). Catalysed by 15-cis-phytoene synthase: NHB83_12345.
* Prephytoene diphosphate <=> 15-cis-Phytoene. Prephytoene diphosphate <=> Diphosphate + 15-cis-Phytoene (R04218, EC 2.5.1.32). Catalysed by 15-cis-phytoene synthase: NHB83_12345.
* Acetyl-CoA <=> Acetoacetyl-CoA. 2 Acetyl-CoA <=> CoA + Acetoacetyl-CoA (R00238, EC 2.3.1.16, 2.3.1.9). Catalysed by acetyl-CoA C-acetyltransferase: NHB83_03160, NHB83_03670, NHB83_05205, NHB83_09165, NHB83_09905, NHB83_09910, NHB83_10095, NHB83_14740; acetyl-CoA acyltransferase: NHB83_03080, NHB83_03135, NHB83_09970, NHB83_12580, NHB83_16715, NHB83_18780, NHB83_18840, NHB83_18885.
* 2-Phosphoglycolate <=> Glycolate. 2-Phosphoglycolate + H2O <=> Glycolate + Orthophosphate (R01334, EC 3.1.3.18). Catalysed by phosphoglycolate phosphatase: NHB83_05830.
* Glycolate + Oxygen <=> Glyoxylate + Hydrogen peroxide (R00475, EC 1.1.3.15). Catalysed by glycolate dehydrogenase FAD-linked subunit: NHB83_04070.
* Hydrogen peroxide <=> Oxygen. 2 Hydrogen peroxide <=> Oxygen + 2 H2O (R00009, EC 1.11.1.6). Catalysed by catalase: NHB83_00495, NHB83_02165.
* Glycine <=> L-Serine. 5,10-Methylenetetrahydrofolate + Glycine + H2O <=> Tetrahydrofolate + L-Serine (R00945, EC 2.1.2.1). Catalysed by glycine hydroxymethyltransferase: NHB83_10010.
* Glycine <=> Ammonia. Glycine + Tetrahydrofolate + NAD+ <=> 5,10-Methylenetetrahydrofolate + Ammonia + CO2 + NADH + H+ (R01221, EC 1.4.1.27). Catalysed by glycine cleavage system P protein (glycine dehydrogenase): gcvP (NHB83_07040); dihydrolipoyl dehydrogenase: lpdA (NHB83_14090); glycine cleavage system T protein (aminomethyltransferase): gcvT (NHB83_05970); glycine cleavage system H protein: gcvH (NHB83_07015).
* 2-Methoxy-6-all-trans-polyprenyl-1,4-benzoquinol <=> 5-Methoxy-2-methyl-3-(all-trans-polyprenyl)benzene-1,4-diol. S-Adenosyl-L-methionine + 2-Methoxy-6-all-trans-polyprenyl-1,4-benzoquinol <=> S-Adenosyl-L-homocysteine + 5-Methoxy-2-methyl-3-(all-trans-polyprenyl)benzene-1,4-diol (R09737, EC 2.1.1.201). Catalysed by demethylmenaquinone methyltransferase / 2-methoxy-6-polyprenyl-1,4-benzoquinol methylase: NHB83_12390.
* 3,4-Dihydroxy-L-phenylalanine <=> 4,5-seco-Dopa. 3,4-Dihydroxy-L-phenylalanine + Oxygen <=> 4,5-seco-Dopa (R08836, EC 1.13.11.-). Catalysed by 4,5-DOPA dioxygenase extradiol: ygiD (NHB83_02645).
* D-Fructose 6-phosphate <=> D-Mannose 6-phosphate. D-Mannose 6-phosphate <=> D-Fructose 6-phosphate (R00772, EC 5.3.1.8). Catalysed by mannose-6-phosphate isomerase: manA (NHB83_04400).
* D-Mannose 6-phosphate <=> D-Mannose 1-phosphate (R01818, EC 5.4.2.8). Catalysed by phosphomannomutase: NHB83_04250, NHB83_04390.
* D-Mannose 1-phosphate <=> GDP-mannose. GTP + D-Mannose 1-phosphate <=> Diphosphate + GDP-mannose (R00885, EC 2.7.7.13). Catalysed by mannose-1-phosphate guanylyltransferase: NHB83_04360.
* Anthraniloyl-CoA <=> 2-Methylquinolin-4-ol. Anthraniloyl-CoA + 2 Malonyl-CoA <=> 2-Methylquinolin-4-ol + 3 CO2 + 3 CoA (R12049, EC 2.3.1.-). Catalysed by acyl carrier protein: acpM (NHB83_05790).
* Indoleglycerol phosphate <=> Indole. Indoleglycerol phosphate <=> Indole + D-Glyceraldehyde 3-phosphate (R02340, EC 4.2.1.20). Catalysed by tryptophan synthase alpha chain: trpA; tryptophan synthase beta chain: trpB; tryptophan synthase beta chain: NHB83_00115.
* L-Methionine <=> S-Adenosyl-L-methionine. Orthophosphate + Diphosphate + S-Adenosyl-L-methionine <=> ATP + L-Methionine + H2O (R00177, EC 2.5.1.6). Catalysed by S-adenosylmethionine synthetase: metK (NHB83_07920).
* delta-Carotene <=> alpha-Carotene (R06962, EC 5.5.1.19). Catalysed by lycopene beta-cyclase: NHB83_07720.
* Fe-coproporphyrin III <=> Heme. Fe-coproporphyrin III + 2 Hydrogen peroxide <=> Heme + 2 CO2 + 4 H2O (R11522, EC 1.3.98.5). Catalysed by hydrogen peroxide-dependent heme synthase: NHB83_08295.
* L-Arogenate <=> L-Phenylalanine. L-Arogenate <=> L-Phenylalanine + H2O + CO2 (R00691, EC 4.2.1.51). Catalysed by prephenate dehydratase: pheA.
* Cadaverine => N-Hydroxycadaverine. Cadaverine + FADH2 + Oxygen <=> N-Hydroxycadaverine + FAD + H2O (R13598, EC 1.14.13.-). Catalysed by putrescine/cadaverine/1,3-diaminopropane N-hydroxylase: NHB83_06460.
* L-Histidine => Hercynine. L-Histidine + 3 S-Adenosyl-L-methionine + H+ <=> Hercynine + 3 S-Adenosyl-L-homocysteine (R01169, EC 2.1.1.44). Catalysed by L-histidine Nalpha-methyltransferase: egtD (NHB83_14345).
* trans,trans-Farnesyl diphosphate <=> di-trans,poly-cis-Undecaprenyl diphosphate. trans,trans-Farnesyl diphosphate + 8 Isopentenyl diphosphate <=> di-trans,poly-cis-Undecaprenyl diphosphate + 8 Diphosphate (R06447, EC 2.5.1.31). Catalysed by undecaprenyl diphosphate synthase: NHB83_05525.
* Lanosterol <=> 4,4-Dimethyl-5alpha-cholesta-8,14,24-trien-3beta-ol. Lanosterol + 6 Reduced ferredoxin + 6 H+ + 3 Oxygen <=> 4,4-Dimethyl-5alpha-cholesta-8,14,24-trien-3beta-ol + Formate + 6 Oxidized ferredoxin + 4 H2O (R12323, EC 1.14.15.36). Catalysed by sterol 14alpha-demethylase: NHB83_12045.
* Acyl-carrier protein + Malonyl-CoA <=> Malonyl-[acyl-carrier protein]. Malonyl-CoA + Acyl-carrier protein <=> CoA + Malonyl-[acyl-carrier protein] (R01626, EC 2.3.1.39). Catalysed by [acyl-carrier-protein] S-malonyltransferase: NHB83_05795.
* Ultra-long-chain mono-unsaturated 3-oxo-fatty acyl-[acyl-carrier protein] <=> Ultra-long-chain mono-unsaturated (3R)-3-hydroxyacyl-[acyl-carrier protein]. Ultra-long-chain mono-unsaturated (3R)-3-hydroxyacyl-[acyl-carrier protein] + NADP+ <=> Ultra-long-chain mono-unsaturated 3-oxo-fatty acyl-[acyl-carrier protein] + NADPH + H+ (R13267, EC 1.1.1.-). Catalysed by meromycolic acid 3-oxoacyl-[acyl-carrier protein] reductase: fabG1 (NHB83_07640), fabG (NHB83_17775).
* Ultra-long-chain mono-unsaturated trans-2-enoyl-[acyl-carrier protein] <=> Ultra-long-chain mono-unsaturated acyl-[acyl-carrier protein]. Ultra-long-chain mono-unsaturated acyl-[acyl-carrier protein] + NAD+ <=> Ultra-long-chain mono-unsaturated trans-2-enoyl-[acyl-carrier protein] + NADH + H+ (R13269, EC 1.3.1.118). Catalysed by meromycolic acid enoyl-[acyl-carrier protein] reductase: inhA (NHB83_07635).
* Ultra-long-chain di-unsaturated 3-oxo-fatty acyl-[acyl-carrier protein] <=> Ultra-long-chain di-unsaturated (3R)-3-hydroxyacyl-[acyl-carrier protein]. Ultra-long-chain di-unsaturated (3R)-3-hydroxyacyl-[acyl-carrier protein] + NADP+ <=> Ultra-long-chain di-unsaturated 3-oxo-fatty acyl-[acyl-carrier protein] + NADPH + H+ (R13271, EC 1.1.1.-). Catalysed by meromycolic acid 3-oxoacyl-[acyl-carrier protein] reductase: fabG1, fabG.
* Ultra-long-chain di-unsaturated trans-2-enoyl-[acyl-carrier protein] <=> Ultra-long-chain di-unsaturated acyl-[acyl-carrier protein]. Ultra-long-chain di-unsaturated acyl-[acyl-carrier protein] + NAD+ <=> Ultra-long-chain di-unsaturated trans-2-enoyl-[acyl-carrier protein] + NADH + H+ (R13273, EC 1.3.1.118). Catalysed by meromycolic acid enoyl-[acyl-carrier protein] reductase: inhA.
* Acetyl-CoA <=> Malonyl-CoA. ATP + Acetyl-CoA + HCO3- <=> ADP + Orthophosphate + Malonyl-CoA (R00742, EC 6.4.1.2). Catalysed by acetyl-CoA carboxylase biotin carboxyl carrier protein: NHB83_04500; acetyl-CoA/propionyl-CoA/long-chain acyl-CoA carboxylase, biotin carboxylase, biotin carboxyl carrier protein: NHB83_04295; acetyl-CoA/propionyl-CoA carboxylase carboxyl transferase subunit: NHB83_05785.
* Acetaldehyde <=> Acetate. Acetaldehyde + NAD+ + H2O <=> Acetate + NADH + H+ (R00710, EC 1.2.1.3). Catalysed by aldehyde dehydrogenase (NAD+): NHB83_04620, NHB83_12065, NHB83_15080.
* Acetate <=> Acetyl-CoA. ATP + Acetate + CoA <=> AMP + Diphosphate + Acetyl-CoA (R00235, EC 6.2.1.1). Catalysed by acetyl-CoA synthetase: acs (NHB83_02310), NHB83_03370, NHB83_12015, NHB83_13495.
* Propanoyl-CoA + Acetyl-CoA <=> 2-Methylacetoacetyl-CoA. Propanoyl-CoA + Acetyl-CoA <=> CoA + 2-Methylacetoacetyl-CoA (R00927, EC 2.3.1.16). Catalysed by acetyl-CoA acyltransferase: NHB83_03080, NHB83_03135, NHB83_09970, NHB83_12580, NHB83_16715, NHB83_18780, NHB83_18840, NHB83_18885.
* cis-beta-D-Glucosyl-2-hydroxycinnamate <=> cis-2-Hydroxycinnamate. cis-beta-D-Glucosyl-2-hydroxycinnamate + H2O <=> cis-2-Hydroxycinnamate + D-Glucose (R04998, EC 3.2.1.21). Catalysed by beta-glucosidase: NHB83_10135.
* Acetaldehyde <=> Acetate. Acetaldehyde + NADP+ + H2O <=> Acetate + NADPH + H+ (R00711, EC 1.2.1.-). Catalysed by aldehyde dehydrogenase: NHB83_01045.
* Malonyl-CoA <=> Dodecanoyl-[acyl-carrier protein]. Malonyl-CoA + Acetyl-CoA <=> Dodecanoyl-[acyl-carrier protein] (R11671). Catalysed by 3-oxoacyl-[acyl-carrier protein] reductase: fabG (NHB83_09940), NHB83_12705, NHB83_14745, NHB83_16745, NHB83_16815, NHB83_18820; [acyl-carrier-protein] S-malonyltransferase: NHB83_05795.
* Pyruvate <=> Phosphoenolpyruvate. ATP + Pyruvate + H2O <=> AMP + Phosphoenolpyruvate + Orthophosphate (R00199, EC 2.7.9.2). Catalysed by pyruvate, water dikinase: ppsA (NHB83_14725).
* Pyruvate <=> Phosphoenolpyruvate. ATP + Pyruvate <=> ADP + Phosphoenolpyruvate (R00200, EC 2.7.1.40). Catalysed by pyruvate kinase: pyk (NHB83_06635).
* Pyruvate <=> Acetyl-CoA. Pyruvate + CoA + NAD+ <=> Acetyl-CoA + CO2 + NADH + H+ (R00209, EC 1.2.1.104). Catalysed by pyruvate dehydrogenase E1 component: aceE (NHB83_05805); dihydrolipoyl dehydrogenase: lpdA; pyruvate dehydrogenase E2 component (dihydrolipoyllysine-residue acetyltransferase): sucB (NHB83_05955).
* Pyruvate <=> Acetyl-CoA. 2 Reduced ferredoxin + Acetyl-CoA + CO2 + 2 H+ <=> 2 Oxidized ferredoxin + Pyruvate + CoA (R01196, EC 1.2.7.11). Catalysed by 2-oxoglutarate/2-oxoacid ferredoxin oxidoreductase subunit alpha: NHB83_02390; 2-oxoglutarate/2-oxoacid ferredoxin oxidoreductase subunit beta: NHB83_02385.
* Oxaloacetate <=> Phosphoenolpyruvate. GTP + Oxaloacetate <=> GDP + Phosphoenolpyruvate + CO2 (R00431, EC 4.1.1.32). Catalysed by phosphoenolpyruvate carboxykinase (GTP): NHB83_15060.
* Oxaloacetate <=> Phosphoenolpyruvate. ITP + Oxaloacetate <=> IDP + Phosphoenolpyruvate + CO2 (R00726, EC 4.1.1.32). Catalysed by phosphoenolpyruvate carboxykinase (GTP): NHB83_15060.
* Dopamine <=> 3,4-Dihydroxyphenylacetaldehyde. Dopamine + H2O + Oxygen <=> 3,4-Dihydroxyphenylacetaldehyde + Ammonia + Hydrogen peroxide (R04300, EC 1.4.3.4). Catalysed by monoamine oxidase: NHB83_10130.
* L-Tyrosine <=> 3-(4-Hydroxyphenyl)pyruvate. L-Tyrosine + 2-Oxoglutarate <=> 3-(4-Hydroxyphenyl)pyruvate + L-Glutamate (R00734, EC 2.6.1.9). Catalysed by histidinol-phosphate aminotransferase: NHB83_01575, cobC, NHB83_06555.
* all-trans-Neurosporene <=> beta-Zeacarotene (R04801, EC 5.5.1.19). Catalysed by lycopene beta-cyclase: NHB83_07720.
* Isopentenyl diphosphate + Geranyl diphosphate <=> 2-cis,6-trans-Farnesyl diphosphate. Geranyl diphosphate + Isopentenyl diphosphate <=> 2-cis,6-trans-Farnesyl diphosphate + Diphosphate (R08528, EC 2.5.1.68). Catalysed by short-chain Z-isoprenyl diphosphate synthase: NHB83_10040.
* Dimethylallyl diphosphate <=> tRNA containing 6-isopentenyladenosine. Dimethylallyl diphosphate + tRNA adenine <=> Diphosphate + tRNA containing 6-isopentenyladenosine (R01122, EC 2.5.1.75). Catalysed by tRNA dimethylallyltransferase: miaA (NHB83_08395).
* Dimethylallyl diphosphate <=> 1-Hydroxy-2-methyl-2-butenyl 4-diphosphate. Dimethylallyl diphosphate + 2 Oxidized ferredoxin + H2O <=> 1-Hydroxy-2-methyl-2-butenyl 4-diphosphate + 2 Reduced ferredoxin + 2 H+ (R08210, EC 1.17.7.4). Catalysed by 4-hydroxy-3-methylbut-2-en-1-yl diphosphate reductase: NHB83_09860.
* Menaquinone <=> Menaquinol. Menaquinone + H+ + NADH <=> Menaquinol + NAD+ (R02964, EC 1.6.5.2). Catalysed by NAD(P)H dehydrogenase (quinone): NHB83_09790.
* 2,3-Dihydroxybenzoate <=> Enterochelin. 6 ATP + 3 2,3-Dihydroxybenzoate + 3 L-Serine <=> Enterochelin + 6 AMP + 6 Diphosphate (R07644, EC 6.3.2.14). Catalysed by enterobactin synthetase component D / holo-[acyl-carrier protein] synthase: NHB83_08525.
* Phylloquinol <=> Phylloquinone. Phylloquinone + NADH + H+ <=> Phylloquinol + NAD+ (R03816, EC 1.6.5.2). Catalysed by NAD(P)H dehydrogenase (quinone): NHB83_09790.
* L-Valine <=> 3-Methyl-2-oxobutanoic acid. L-Valine + Pyruvate <=> 3-Methyl-2-oxobutanoic acid + L-Alanine (R01215, EC 2.6.1.66). Catalysed by alanine-synthesizing transaminase: NHB83_14685, NHB83_16395.
* 2-Oxoglutarate <=> Succinyl-CoA. 2 Reduced ferredoxin + Succinyl-CoA + CO2 + 2 H+ <=> 2 Oxidized ferredoxin + 2-Oxoglutarate + CoA (R01197, EC 1.2.7.11, 1.2.7.3). Catalysed by 2-oxoglutarate/2-oxoacid ferredoxin oxidoreductase subunit alpha: NHB83_02390; 2-oxoglutarate/2-oxoacid ferredoxin oxidoreductase subunit beta: NHB83_02385.
* 2-Oxoglutarate <=> Succinyl-CoA. 2-Oxoglutarate + CoA + NAD+ <=> Succinyl-CoA + CO2 + NADH + H+ (R08549, EC 1.2.1.105). Catalysed by dihydrolipoyl dehydrogenase: lpdA; multifunctional 2-oxoglutarate metabolism enzyme: NHB83_09365.
* L-Glutamate <=> 2-Oxoglutarate. 2 L-Glutamate + NADP+ <=> L-Glutamine + 2-Oxoglutarate + NADPH + H+ (R00114, EC 1.4.1.13). Catalysed by glutamate synthase (NADPH) large chain: gltB (NHB83_01105); glutamate synthase (NADPH) small chain: NHB83_01110.
* L-Glutamate <=> L-Glutamyl 5-phosphate. ATP + L-Glutamate <=> ADP + L-Glutamyl 5-phosphate (R00239, EC 2.7.2.11). Catalysed by glutamate 5-kinase: proB (NHB83_05275).
* L-Glutamate <=> N-Acetyl-L-glutamate. Acetyl-CoA + L-Glutamate <=> CoA + N-Acetyl-L-glutamate (R00259, EC 2.3.1.1). Catalysed by glutamate N-acetyltransferase / amino-acid N-acetyltransferase: argJ (NHB83_15145); N-acetylglutamate synthase: NHB83_14225.
* N-Acetyl-L-glutamate <=> N-Acetyl-L-glutamate 5-phosphate. ATP + N-Acetyl-L-glutamate <=> ADP + N-Acetyl-L-glutamate 5-phosphate (R02649, EC 2.7.2.8). Catalysed by acetylglutamate kinase: argB (NHB83_06825).
* L-Glutamate + L-Aspartate 4-semialdehyde <=> 2-Oxoglutarate + L-2,4-Diaminobutanoate (R06977, EC 2.6.1.76). Catalysed by diaminobutyrate-2-oxoglutarate transaminase: ectB (NHB83_15235).
* Links L-2,4-Diaminobutanoate and 1,3-Diaminopropane. L-2,4-Diaminobutanoate <=> 1,3-Diaminopropane + CO2 (R07650, EC 4.1.1.86). Catalysed by L-2,4-diaminobutyrate decarboxylase: NHB83_06465.
* Uroporphyrinogen I <=> Coproporphyrinogen I. Uroporphyrinogen I <=> Coproporphyrinogen I + 4 CO2 (R04972, EC 4.1.1.37). Catalysed by uroporphyrinogen decarboxylase: hemE.
* Coproporphyrinogen III <=> Coproporphyrin III. Coproporphyrinogen III + 3 Oxygen <=> Coproporphyrin III + 3 Hydrogen peroxide (R04178, EC 1.3.3.15). Catalysed by protoporphyrinogen/coproporphyrinogen III oxidase: hemG.
* Protoporphyrin <=> Magnesium protoporphyrin. ATP + Protoporphyrin + Magnesium cation + H2O <=> ADP + Orthophosphate + Magnesium protoporphyrin + 2 H+ (R03877, EC 6.6.1.1). Catalysed by magnesium chelatase subunit D: family; magnesium chelatase subunit I: NHB83_12095.
* Heme <=> Heme O. Heme + H2O + trans,trans-Farnesyl diphosphate <=> Heme O + Diphosphate (R07411, EC 2.5.1.141). Catalysed by heme o synthase: NHB83_07795.
* Heme O <=> Heme A. Heme O + H2O + 2 Acceptor <=> Heme A + 2 Reduced acceptor (R07412, EC 1.17.99.9). Catalysed by heme a synthase: NHB83_07780.
* 3-Phospho-D-glycerate <=> 3-Phospho-D-glyceroyl phosphate. ATP + 3-Phospho-D-glycerate <=> ADP + 3-Phospho-D-glyceroyl phosphate (R01512, EC 2.7.2.3). Catalysed by phosphoglycerate kinase: NHB83_07835.
* 3-Phospho-D-glycerate <=> 3-Phosphonooxypyruvate. 3-Phospho-D-glycerate + NAD+ <=> 3-Phosphonooxypyruvate + NADH + H+ (R01513, EC 1.1.1.95). Catalysed by D-3-phosphoglycerate dehydrogenase / 2-oxoglutarate reductase: serA (NHB83_08990).
* L-Serine <=> Pyruvate. L-Serine <=> Pyruvate + Ammonia (R00220, EC 4.3.1.19). Catalysed by threonine dehydratase: ilvA (NHB83_06325).
* L-Serine <=> O-Phospho-L-serine. O-Phospho-L-serine + H2O <=> L-Serine + Orthophosphate (R00582, EC 3.1.3.3). Catalysed by phosphoserine phosphatase: serB (NHB83_04765).
* O-Phospho-L-serine <=> 3-Phosphonooxypyruvate. O-Phospho-L-serine + 2-Oxoglutarate <=> 3-Phosphonooxypyruvate + L-Glutamate (R04173, EC 2.6.1.52). Catalysed by phosphoserine aminotransferase: serC (NHB83_03805).
* L-Cystathionine <=> L-Homocysteine. L-Cystathionine + H2O <=> L-Homocysteine + Ammonia + Pyruvate (R01286, EC 4.4.1.13). Catalysed by cysteine-S-conjugate beta-lyase: NHB83_03685.
* L-Homocysteine <=> L-Methionine. 5-Methyltetrahydrofolate + L-Homocysteine <=> Tetrahydrofolate + L-Methionine (R00946, EC 2.1.1.13). Catalysed by 5-methyltetrahydrofolate--homocysteine methyltransferase: metH (NHB83_07490).
* 2-(2'-Methylthio)ethylmalic acid <=> 3-(2'-Methylthio)ethylmalic acid (R08620, EC 4.2.1.170). Catalysed by 3-isopropylmalate/(R)-2-methylmalate dehydratase large subunit: leuC.
* 2-Oxo-5-methylthiopentanoic acid <=> Homomethionine. 2-Oxo-5-methylthiopentanoic acid + L-Amino acid <=> Homomethionine + 2-Oxo acid (R08622, EC 2.6.1.-). Catalysed by branched-chain amino acid aminotransferase: NHB83_05975.
* L-Homocysteine <=> L-Methionine. 5-Methyltetrahydropteroyltri-L-glutamate + L-Homocysteine <=> Tetrahydropteroyltri-L-glutamate + L-Methionine (R04405, EC 2.1.1.14). Catalysed by 5-methyltetrahydropteroyltriglutamate--homocysteine methyltransferase: NHB83_09830, metE (NHB83_14045).
* D-Glycerate <=> 2-Phospho-D-glycerate. D-Glycerate + ATP <=> 2-Phospho-D-glycerate + ADP (R08572, EC 2.7.1.165). Catalysed by glycerate 2-kinase: NHB83_01070.
* 2-Phospho-D-glycerate <=> Phosphoenolpyruvate. 2-Phospho-D-glycerate <=> Phosphoenolpyruvate + H2O (R00658, EC 4.2.1.11). Catalysed by enolase 1/2/3: eno (NHB83_10375).
* 2-Phospho-D-glycerate <=> 3-Phospho-D-glycerate (R01518, EC 5.4.2.11). Catalysed by 2,3-bisphosphoglycerate-dependent phosphoglycerate mutase: NHB83_13895.
* Ammonia <=> L-Glutamine. L-Glutamine + H2O <=> L-Glutamate + Ammonia (R00256, EC 3.5.1.2, 6.3.5.5). Catalysed by glutaminase: NHB83_16365; carbamoyl-phosphate synthase large subunit: carB; carbamoyl-phosphate synthase small subunit: carA; phosphoribosylformylglycinamidine synthase subunit PurQ / glutaminase: purQ (NHB83_03445).
* L-Proline <=> (S)-1-Pyrroline-5-carboxylate. L-Proline + NAD+ <=> (S)-1-Pyrroline-5-carboxylate + NADH + H+ (R01248, EC 1.5.1.2). Catalysed by pyrroline-5-carboxylate reductase: proC (NHB83_13865).
* L-Proline <=> (S)-1-Pyrroline-5-carboxylate. L-Proline + NADP+ <=> (S)-1-Pyrroline-5-carboxylate + NADPH + H+ (R01251, EC 1.5.1.2). Catalysed by pyrroline-5-carboxylate reductase: proC.
* ATP + Glycerol <=> ADP + sn-Glycerol 3-phosphate (R00847, EC 2.7.1.30). Catalysed by glycerol kinase: glpK (NHB83_04285).
* Links sn-Glycerol 3-phosphate and Glycerol. sn-Glycerol 3-phosphate + H2O <=> Glycerol + Orthophosphate (R00841, EC 3.1.3.21). Catalysed by glycerol-1-phosphatase: NHB83_06890.
* Links 1-Acylglycerol and Glycerol. 1-Acylglycerol + H2O <=> Glycerol + Fatty acid (R01351, EC 3.1.1.23). Catalysed by acylglycerol lipase: NHB83_03405.
* Links D-Glyceraldehyde and D-Glycerate. D-Glyceraldehyde + NAD+ + H2O <=> D-Glycerate + NADH + H+ (R01752, EC 1.2.1.3). Catalysed by aldehyde dehydrogenase (NAD+): NHB83_04620, NHB83_12065, NHB83_15080.
* Phosphatidate <=> CDP-diacylglycerol. CTP + Phosphatidate <=> Diphosphate + CDP-diacylglycerol (R01799, EC 2.7.7.41). Catalysed by phosphatidate cytidylyltransferase: NHB83_08670.
* Phosphatidate <=> 1-Acyl-sn-glycerol 3-phosphate. Phosphatidate + CoA <=> 1-Acyl-sn-glycerol 3-phosphate + Acyl-CoA (R02241, EC 2.3.1.51). Catalysed by 1-acyl-sn-glycerol-3-phosphate acyltransferase: NHB83_06115.
* 1,2-Diacyl-sn-glycerol <=> Phosphatidate. ATP + 1,2-Diacyl-sn-glycerol <=> ADP + Phosphatidate (R02240, EC 2.7.1.107). Catalysed by diacylglycerol kinase (ATP): NHB83_12220, NHB83_15720.
* Links Triacylglycerol and 1,2-Diacyl-sn-glycerol. Triacylglycerol + CoA <=> 1,2-Diacyl-sn-glycerol + Acyl-CoA (R02251, EC 2.3.1.20). Catalysed by wax synthase / diacylglycerol O-acyltransferase: NHB83_03975, NHB83_03980, NHB83_04455; diacylglycerol O-acyltransferase / trehalose O-mycolyltransferase / mycolyltransferase Ag85: NHB83_01370, NHB83_14110.
* ADP <=> ATP. ATP + NDP <=> ADP + Nucleoside triphosphate (R00331, EC 2.7.4.6). Catalysed by nucleoside-diphosphate kinase: ndk (NHB83_05250).
